1056_or_mb1_mdr_rdr_dp_mb2_lib_bz_fix (JorgeAEP/JorgeEspejel_MasterThesis): Cell Envelope Biosynthesis
Organism: an organism or community that the file does not name
48 reactions and 44 genes.
The model file names no subsystems; reactions are grouped by the subsystem or pathway that their identifiers have in BiGG, VMH, KEGG or MetaCyc, so a group may be only a fragment of its pathway.

reaction | equation | compartment | EC | gene rule | PMID
3-hydroxyacyl-[acyl-carrier-protein] dehydratase (n-C14:0) | (R)-3-Hydroxytetradecanoyl-[acyl-carrier protein] → H2O + Trans-Tetradec-2-enoyl-[acyl-carrier protein] | cytosol | 2.3.1.-, 2.3.1.85, 2.3.1.86, 4.2.1.59, 4.2.1.61 | LGNGDG_04737 or LGNGDG_04811 | -
Enoyl-[acyl-carrier-protein] reductase (NADH) (n-C14:0) | H+ + NADH + Trans-Tetradec-2-enoyl-[acyl-carrier protein] → Myristoyl-ACP (n-C14:0ACP) + NAD+ | cytosol | 2.3.1.- | LGNGDG_04285 or LGNGDG_04547 | -
Enoyl-[acyl-carrier-protein] reductase (NADPH) (n-C14:0) | H+ + NADPH + Trans-Tetradec-2-enoyl-[acyl-carrier protein] → Myristoyl-ACP (n-C14:0ACP) + NADP+ | cytosol | 2.3.1.86 | LGNGDG_04285 or LGNGDG_04547 | -
3-oxoacyl-[acyl-carrier-protein] reductase (n-C4:0) | Acetoacetyl-ACP + H+ + NADPH ⇌ (3R)-3-Hydroxyacyl-[acyl-carrier protein] + NADP+ | cytosol | 1.1.1.100 | LGNGDG_01230 or LGNGDG_03194 or LGNGDG_03738 or LGNGDG_03937 | -
3-hydroxyacyl-[acyl-carrier-protein] dehydratase (n-C4:0) | (3R)-3-Hydroxyacyl-[acyl-carrier protein] → But-2-enoyl-[acyl-carrier protein] + H2O | cytosol | 4.2.1.58 | LGNGDG_04737 or LGNGDG_04811 | -
D-alanine-D-alanine ligase (reversible) | 2 D-Alanine + ATP ⇌ ADP + D-Alanyl-D-alanine + H+ + Phosphate | cytosol | 6.3.2.4 | LGNGDG_01156 | -
UDP-N-acetylmuramoyl-L-alanyl-D-glutamyl-meso-2,6-diaminopimeloyl-D-alanyl-D-alanine synthetase | D-Alanyl-D-alanine + ATP + UDP-N-acetylmuramoyl-L-alanyl-D-gamma-glutamyl-meso-2,6-diaminopimelate → ADP + H+ + Phosphate + UDP-N-acetylmuramoyl-L-alanyl-D-glutamyl-meso-2,6-diaminopimeloyl-D-alanyl-D-alanine | cytosol | 6.3.2.10 | LGNGDG_01162 | -
Phospho-N-acetylmuramoyl-pentapeptide-transferase (meso-2,6-diaminopimelate) | Undecaprenyl phosphate + UDP-N-acetylmuramoyl-L-alanyl-D-glutamyl-meso-2,6-diaminopimeloyl-D-alanyl-D-alanine → Undecaprenyl-diphospho-N-acetylmuramoyl-L-alanyl-D-glutamyl-meso-2,6-diaminopimeloyl-D-alanyl-D-alanine + UMP | cytosol | 2.7.8.13 | LGNGDG_01161 | -
UDP-N-acetylglucosamine-N-acetylmuramyl-(pentapeptide)pyrophosphoryl-undecaprenol N-acetylglucosamine transferase | UDP-N-acetyl-D-glucosamine + Undecaprenyl-diphospho-N-acetylmuramoyl-L-alanyl-D-glutamyl-meso-2,6-diaminopimeloyl-D-alanyl-D-alanine → H+ + Undecaprenyl-diphospho-N-acetylmuramoyl-(N-acetylglucosamine)-L-ala-D-glu-meso-2,6-diaminopimeloyl-D-ala-D-ala + UDP | cytosol | 2.4.1.227 | LGNGDG_01158 or LGNGDG_03876 | -
Ethanolamine ammonia-lyase | Ethanolamine → Acetaldehyde + Ammonium | cytosol | 4.3.1.7 | LGNGDG_00077 or (LGNGDG_00077 and LGNGDG_00078) | -
Fatty-acid-CoA ligase (decanoate transport via vectoral Co-A coupling) | ATP [cytosol] + CoA [cytosol] + Decanoate (n-C10:0) [periplasm] + H+ [periplasm] → AMP [cytosol] + Decanoyl-CoA (n-C10:0CoA) [cytosol] + H+ [cytosol] + Diphosphate [cytosol] | several | - | LGNGDG_01366 or LGNGDG_02213 or LGNGDG_02469 or LGNGDG_02498 or LGNGDG_03714 or LGNGDG_04637 | -
Fatty-acid-CoA thioesterase (decanoate) | Decanoyl-CoA (n-C10:0CoA) + H2O → CoA + Decanoate (n-C10:0) + H+ | cytosol | 3.1.2.2 | LGNGDG_02177 | -
Fatty-acid-CoA ligase (dodecanoate transport via vectoral Co-A coupling) | ATP [cytosol] + CoA [cytosol] + Dodecanoate (n-C12:0) [periplasm] + H+ [periplasm] → AMP [cytosol] + Dodecanoyl-CoA (n-C12:0CoA) [cytosol] + H+ [cytosol] + Diphosphate [cytosol] | several | - | LGNGDG_01366 or LGNGDG_02213 or LGNGDG_02469 or LGNGDG_02498 or LGNGDG_03714 or LGNGDG_04637 | -
Fatty-acid-CoA thioesterase (dodecanoate) | Dodecanoyl-CoA (n-C12:0CoA) + H2O → CoA + Dodecanoate (n-C12:0) + H+ | cytosol | 3.1.2.2 | LGNGDG_02177 | -
Fatty-acid-CoA ligase (tetradecanoate transport via vectoral Co-A coupling) | ATP [cytosol] + CoA [cytosol] + H+ [periplasm] + Tetradecanoate (n-C14:0) [periplasm] → AMP [cytosol] + H+ [cytosol] + Diphosphate [cytosol] + Tetradecanoyl-CoA (n-C14:0CoA) [cytosol] | several | - | LGNGDG_01366 or LGNGDG_02213 or LGNGDG_02469 or LGNGDG_02498 or LGNGDG_03714 or LGNGDG_04637 | -
Fatty-acid-CoA thioesterase (tetradecanoate) | H2O + Tetradecanoyl-CoA (n-C14:0CoA) → CoA + H+ + Tetradecanoate (n-C14:0) | cytosol | 3.1.2.2 | LGNGDG_02169 or LGNGDG_02177 | -
Acyl-[acyl-carrier-protein] synthetase (n-C14:0) | Acyl carrier protein + ATP + Tetradecanoate (n-C14:0) → AMP + Myristoyl-ACP (n-C14:0ACP) + Diphosphate | cytosol | 6.2.1.20 | LGNGDG_01415 or LGNGDG_03195 | -
Fatty-acid-CoA ligase (tetradecenoate transport via vectoral Co-A coupling) | ATP [cytosol] + CoA [cytosol] + H+ [periplasm] + Tetradecenoate (n-C14:1) [periplasm] → AMP [cytosol] + H+ [cytosol] + Diphosphate [cytosol] + Tetradecenoyl-CoA (n-C14:1CoA) [cytosol] | several | - | LGNGDG_01366 or LGNGDG_02213 or LGNGDG_02469 or LGNGDG_02498 or LGNGDG_03714 or LGNGDG_04637 | -
Fatty-acid-CoA thioesterase (tetradecenoate) | H2O + Tetradecenoyl-CoA (n-C14:1CoA) → CoA + H+ + Tetradecenoate (n-C14:1) | cytosol | - | LGNGDG_02177 | -
Fatty-acid-CoA ligase (hexadecanoate transport via vectoral Co-A coupling) | ATP [cytosol] + CoA [cytosol] + H+ [periplasm] + Hexadecanoate (n-C16:0) [periplasm] → AMP [cytosol] + H+ [cytosol] + Palmitoyl-CoA (n-C16:0CoA) [cytosol] + Diphosphate [cytosol] | several | - | LGNGDG_01366 or LGNGDG_02213 or LGNGDG_02469 or LGNGDG_02498 or LGNGDG_03714 or LGNGDG_04637 | -
Fatty-acid-CoA thioesterase (hexadecanoate) | H2O + Palmitoyl-CoA (n-C16:0CoA) → CoA + H+ + Hexadecanoate (n-C16:0) | cytosol | 3.1.2.2, 3.1.2.22 | LGNGDG_02169 or LGNGDG_02177 | -
Acyl-[acyl-carrier-protein] synthetase  (n-C16:0) | Acyl carrier protein + ATP + Hexadecanoate (n-C16:0) → AMP + Palmitoyl-ACP (n-C16:0ACP) + Diphosphate | cytosol | 6.2.1.20 | LGNGDG_01415 or LGNGDG_03195 | -
Fatty-acid-CoA ligase (hexadecenoate transport via vectoral Co-A coupling) | ATP [cytosol] + CoA [cytosol] + H+ [periplasm] + Hexadecenoate (n-C16:1) [periplasm] → AMP [cytosol] + H+ [cytosol] + Hexadecenoyl-CoA (n-C16:1CoA) [cytosol] + Diphosphate [cytosol] | several | - | LGNGDG_01366 or LGNGDG_02213 or LGNGDG_02469 or LGNGDG_02498 or LGNGDG_03714 or LGNGDG_04637 | -
Fatty-acid-CoA thioesterase (hexadecenoate) | H2O + Hexadecenoyl-CoA (n-C16:1CoA) → CoA + H+ + Hexadecenoate (n-C16:1) | cytosol | - | LGNGDG_02169 or LGNGDG_02177 | -
Fatty-acid-CoA ligase (octadecanoate transport via vectoral Co-A coupling) | ATP [cytosol] + CoA [cytosol] + H+ [periplasm] + Octadecanoate (n-C18:0) [periplasm] → AMP [cytosol] + H+ [cytosol] + Diphosphate [cytosol] + Stearoyl-CoA (n-C18:0CoA) [cytosol] | several | - | LGNGDG_01366 or LGNGDG_02213 or LGNGDG_02469 or LGNGDG_02498 or LGNGDG_03714 or LGNGDG_04637 | -
Fatty-acid-CoA thioesterase (octadecanoate) | H2O + Stearoyl-CoA (n-C18:0CoA) → CoA + H+ + Octadecanoate (n-C18:0) | cytosol | 3.1.2.2 | LGNGDG_02177 | -
Fatty-acid-CoA ligase (octadecenoate transport via vectoral Co-A coupling) | ATP [cytosol] + CoA [cytosol] + H+ [periplasm] + Octadecenoate (n-C18:1) [periplasm] → AMP [cytosol] + H+ [cytosol] + Octadecenoyl-CoA (n-C18:1CoA) [cytosol] + Diphosphate [cytosol] | several | - | LGNGDG_01366 or LGNGDG_02213 or LGNGDG_02469 or LGNGDG_02498 or LGNGDG_03714 or LGNGDG_04637 | -
Fatty-acid-CoA thioesterase (octadecenoate) | H2O + Octadecenoyl-CoA (n-C18:1CoA) → CoA + H+ + Octadecenoate (n-C18:1) | cytosol | - | LGNGDG_02177 | -
Acyl-[acyl-carrier-protein] synthetase  (n-C18:1) | Acyl carrier protein + ATP + Octadecenoate (n-C18:1) → AMP + Cis-octadec-11-enoyl-[acyl-carrier protein] (n-C18:1) + Diphosphate | cytosol | - | LGNGDG_01415 or LGNGDG_03195 | -
Fatty-acid-CoA ligase (hexanoate transport via vectoral Co-A coupling) | ATP [cytosol] + CoA [cytosol] + H+ [periplasm] + Hexanoate (n-C6:0) [periplasm] → AMP [cytosol] + H+ [cytosol] + Hexanoyl-CoA (n-C6:0CoA) [cytosol] + Diphosphate [cytosol] | several | - | LGNGDG_01366 or LGNGDG_02213 or LGNGDG_02469 or LGNGDG_02498 or LGNGDG_03714 or LGNGDG_04637 | -
Fatty-acid-CoA thioesterase (hexanoate) | H2O + Hexanoyl-CoA (n-C6:0CoA) → CoA + H+ + Hexanoate (n-C6:0) | cytosol | - | LGNGDG_02177 | -
Fatty-acid-CoA ligase (octanoate transport via vectoral Co-A coupling) | ATP [cytosol] + CoA [cytosol] + H+ [periplasm] + Octanoate (n-C8:0) [periplasm] → AMP [cytosol] + H+ [cytosol] + Octanoyl-CoA (n-C8:0CoA) [cytosol] + Diphosphate [cytosol] | several | - | LGNGDG_01366 or LGNGDG_02213 or LGNGDG_02469 or LGNGDG_02498 or LGNGDG_03714 or LGNGDG_04637 | -
Fatty-acid-CoA thioesterase (octanoate) | H2O + Octanoyl-CoA (n-C8:0CoA) → CoA + H+ + Octanoate (n-C8:0) | cytosol | - | LGNGDG_02177 | -
Glucosamine-1-phosphate N-acetyltransferase | Acetyl-CoA + D-Glucosamine 1-phosphate → N-Acetyl-D-glucosamine 1-phosphate + CoA + H+ | cytosol | 2.3.1.157, 2.3.1.4 | LGNGDG_02755 | -
UDP-N-acetylglucosamine diphosphorylase | N-Acetyl-D-glucosamine 1-phosphate + H+ + UTP → Diphosphate + UDP-N-acetyl-D-glucosamine | cytosol | 2.7.7.23 | LGNGDG_02755 | -
UDP-N-acetylglucosamine 1-carboxyvinyltransferase | Phosphoenolpyruvate + UDP-N-acetyl-D-glucosamine → Phosphate + UDP-N-acetyl-3-O-(1-carboxyvinyl)-D-glucosamine | cytosol | 2.5.1.7 | LGNGDG_00964 | -
UDP-N-acetylenolpyruvoylglucosamine reductase | H+ + NADPH + UDP-N-acetyl-3-O-(1-carboxyvinyl)-D-glucosamine → NADP+ + UDP-N-acetylmuramate | cytosol | 1.3.1.98 | LGNGDG_01576 or LGNGDG_03562 | -
UDP-N-acetylmuramoyl-L-alanine synthetase | L-Alanine + ATP + UDP-N-acetylmuramate → ADP + H+ + Phosphate + UDP-N-acetylmuramoyl-L-alanine | cytosol | 6.3.2.8 | LGNGDG_01138 or LGNGDG_01157 | -
UDP-N-acetylmuramoyl-L-alanyl-D-glutamate synthetase | ATP + D-Glutamate + UDP-N-acetylmuramoyl-L-alanine → ADP + H+ + Phosphate + UDP-N-acetylmuramoyl-L-alanyl-D-glutamate | cytosol | 6.3.2.9 | LGNGDG_01160 | -
UDP-N-acetylmuramoyl-L-alanyl-D-glutamyl-meso-2,6-diaminopimelate synthetase | Meso-2,6-Diaminoheptanedioate + ATP + UDP-N-acetylmuramoyl-L-alanyl-D-glutamate → ADP + H+ + Phosphate + UDP-N-acetylmuramoyl-L-alanyl-D-gamma-glutamyl-meso-2,6-diaminopimelate | cytosol | 6.3.2.13 | LGNGDG_01163 | -
UTP-glucose-1-phosphate uridylyltransferase (irreversible) | D-Glucose 1-phosphate + H+ + UTP → Diphosphate + UDPglucose | cytosol | 2.7.7.64, 2.7.7.9 | LGNGDG_03112 | -
Glutamine-fructose-6-phosphate transaminase | D-Fructose 6-phosphate + L-Glutamine → D-Glucosamine 6-phosphate + L-Glutamate | cytosol | 2.6.1.16 | LGNGDG_02758 | -
Phosphoglucosamine mutase | D-Glucosamine 1-phosphate ⇌ D-Glucosamine 6-phosphate | cytosol | 5.4.2.10 | LGNGDG_03587 or LGNGDG_04796 | -
Glutamate racemase | D-Glutamate ⇌ L-Glutamate | cytosol | 5.1.1.3 | LGNGDG_04903 | -
Myo-inositol 1-phosphatase | H2O + 1D-myo-Inositol 1-phosphate → Myo-Inositol + Phosphate | cytosol | 3.1.3.25 | LGNGDG_00629 or LGNGDG_02737 | -
Undecaprenyl-diphosphatase | H2O + Undecaprenyl diphosphate → H+ + Phosphate + Undecaprenyl phosphate | cytosol | - | LGNGDG_00672 or LGNGDG_04346 | -
GDP-mannose phyrophosphatase | GDP-D-mannose + H2O → GMP + 2 H+ + D-Mannose 1-phosphate | cytosol | 3.6.1.-, 3.6.1.21 | - | -
Mannose-1-phosphate guanylyltransferase (GDP) | GDP + H+ + D-Mannose 1-phosphate → GDP-D-mannose + Phosphate | cytosol | 2.7.7.22 | LGNGDG_01257 or LGNGDG_03179 | -